A KEGG organism pathway
Organism: Sardina pilchardus (sardine) (Eukaryotes > Animals > Fishes > other Teleostei) (part 4 of 12)
Genes are placed on KEGG's reference pathway by orthology. The organism may not use every step.

Reaction sequence 43
(3) AMP => ADP. ATP + AMP <=> 2 ADP (R00127, EC 2.7.4.3). Catalysed by adenylate kinase: ak7b (134067546), ak5 (134070942), ak2 (134072167), ak5l (134088354), ak8 (134089479), ak1 (134101026), ak4 (134101964); adenylate kinase: ak6 (134088477); adenylate/nucleoside-diphosphate kinase: ak9. Alternatively: Nucleoside triphosphate + AMP <=> NDP + ADP (R00333, EC 2.7.4.10). Catalysed by nucleoside-triphosphate--adenylate kinase: ak3 (134101525).
(4) ADP <=> ATP. ATP + NDP <=> ADP + Nucleoside triphosphate (R00331, EC 2.7.4.6). Catalysed by nucleoside-diphosphate kinase: nme2a, nme3, nme4, 134077055, nme6, nme7; adenylate/nucleoside-diphosphate kinase: ak9.

Reaction sequence 44
(1) 1-Phosphatidyl-D-myo-inositol <=> 1-Phosphatidyl-1D-myo-inositol 4-phosphate. ATP + 1-Phosphatidyl-D-myo-inositol <=> ADP + 1-Phosphatidyl-1D-myo-inositol 4-phosphate (R03361, EC 2.7.1.67). Catalysed by phosphatidylinositol 4-kinase A: pi4kaa (134071444), pi4kab (134089129); phosphatidylinositol 4-kinase type 2: 134064275, pi4k2b (134064847), pi4k2a (134095188); phosphatidylinositol 4-kinase B: 134072200, pi4kb (134082539).
(2) 1-Phosphatidyl-1D-myo-inositol 4-phosphate <=> 1-Phosphatidyl-D-myo-inositol 4,5-bisphosphate. ATP + 1-Phosphatidyl-1D-myo-inositol 4-phosphate <=> ADP + 1-Phosphatidyl-D-myo-inositol 4,5-bisphosphate (R03469, EC 2.7.1.68). Catalysed by 1-phosphatidylinositol-4-phosphate 5-kinase: 134068584, pip5k1ba (134071548), 134072198, pip5k1ab (134083048), pip5k1bb (134089064), 134098681, pip5k1ca (134102737); phosphatidylinositol-4-phosphate 5-kinase-like protein 1: 134089471, pip5kl1 (134100755).
(3) 1-Phosphatidyl-D-myo-inositol 4,5-bisphosphate <=> D-myo-Inositol 1,4,5-trisphosphate. 1-Phosphatidyl-D-myo-inositol 4,5-bisphosphate + H2O <=> D-myo-Inositol 1,4,5-trisphosphate + 1,2-Diacyl-sn-glycerol (R03435, EC 3.1.4.11). Catalysed by phosphatidylinositol phospholipase C, gamma-1: plcg1 (134087283); phosphatidylinositol phospholipase C, delta: plcd1a (134065784), plcd3b (134069783), 134070295, plcd4a (134071086), plcd1b (134072602), plcd4b (134078539); phosphatidylinositol phospholipase C, beta: plcb3 (134059400), plcb2 (134067483), plcb1 (134067978), plcb4a (134068058), 134097887, plcb1l (134098332); phosphatidylinositol phospholipase C, gamma-2: plcg2 (134094155); phosphatidylinositol phospholipase C, epsilon: 134064047, plce1 (134070702); phosphatidylinositol phospholipase C, zeta: 134093915; phosphatidylinositol phospholipase C, eta: plch2a (134087196), plch2b (134092077), plch1 (134099857).
(4) D-myo-Inositol 1,4,5-trisphosphate <=> 1D-myo-Inositol 1,3,4,5-tetrakisphosphate. ATP + D-myo-Inositol 1,4,5-trisphosphate <=> ADP + 1D-myo-Inositol 1,3,4,5-tetrakisphosphate (R03433, EC 2.7.1.127). Catalysed by 1D-myo-inositol-triphosphate 3-kinase: itpka (134067341), itpkca (134079813), itpkb (134097508), itpkcb (134099084).

Reaction sequence 45
(1) [Protein]-L-serine <=> (Xyl)1 (Ser)1. UDP-D-xylose + [Protein]-L-serine <=> UDP + G00154 (R05925, EC 2.4.2.26). Catalysed by protein xylosyltransferase: xylt2 (134070417), xylt1 (134075967).
(2) (Xyl)1 (Ser)1 <=> (Gal)1 (Xyl)1 (Ser)1. UDP-D-galactose + G00154 <=> UDP + G00155 (R05926, EC 2.4.1.133). Catalysed by xylosylprotein 4-beta-galactosyltransferase: b4galt7 (134069205).
(3) (Gal)1 (Xyl)1 (Ser)1 <=> (Gal)2 (Xyl)1 (Ser)1. UDP-D-galactose + G00155 <=> UDP + G00156 (R05927, EC 2.4.1.134). Catalysed by galactosylxylosylprotein 3-beta-galactosyltransferase: b3galt6 (134092501).
(4) (Gal)2 (Xyl)1 (Ser)1 <=> (Gal)2 (GlcA)1 (Xyl)1 (Ser)1. UDP-D-glucuronate + G00156 <=> UDP + G00157 (R05928, EC 2.4.1.135). Catalysed by galactosylgalactosylxylosylprotein 3-beta-glucuronosyltransferase 3: b3gat3 (134059687).

Reaction sequence 46
(1) L-Tryptophan <=> 5-Hydroxy-L-tryptophan. Tetrahydrobiopterin + L-Tryptophan + Oxygen <=> 5-Hydroxy-L-tryptophan + Dihydrobiopterin + H2O (R01814, EC 1.14.16.4). Catalysed by tryptophan 5-monooxygenase: 134068692, tph1a (134093721), tph2 (134094140).
(2) 5-Hydroxy-L-tryptophan <=> Serotonin. 5-Hydroxy-L-tryptophan <=> Serotonin + CO2 (R02701, EC 4.1.1.28). Catalysed by aromatic-L-amino-acid/L-tryptophan decarboxylase: ddc.
(3) Serotonin <=> N-Acetylserotonin. Acetyl-CoA + Serotonin <=> CoA + N-Acetylserotonin (R02911, EC 2.3.1.87). Catalysed by arylalkylamine N-acetyltransferase: 134075898, aanat2 (134076071), aanat1 (134079544).
(4) N-Acetylserotonin <=> Melatonin. S-Adenosyl-L-methionine + N-Acetylserotonin <=> S-Adenosyl-L-homocysteine + Melatonin (R03130, EC 2.1.1.4). Catalysed by acetylserotonin O-methyltransferase: asmt2 (134067314), asmt (134077822).

Reaction sequence 47 (genes listed for only part of it)
(1) L-Histidine <=> Urocanate. L-Histidine <=> Urocanate + Ammonia (R01168, EC 4.3.1.3). Catalysed by histidine ammonia-lyase: 134071317.
(2) Urocanate <=> 4-Imidazolone-5-propanoate. 4-Imidazolone-5-propanoate <=> Urocanate + H2O (R02914, EC 4.2.1.49). Catalysed by urocanate hydratase: uroc1 (134092397).
(3) 4-Imidazolone-5-propanoate <=> N-Formimino-L-glutamate. 4-Imidazolone-5-propanoate + H2O <=> N-Formimino-L-glutamate (R02288, EC 3.5.2.7). Catalysed by imidazolonepropionase: amdhd1 (134095654).
(4) N-Formimino-L-glutamate <=> N-Formyl-L-glutamate. Reaction R02286. No gene is listed for this step.
(5) N-Formyl-L-glutamate <=> L-Glutamate. Reaction R00525. No gene is listed for this step.
Alternative to steps 4-5: N-Formimino-L-glutamate <=> L-Glutamate. 5-Formiminotetrahydrofolate + L-Glutamate <=> Tetrahydrofolate + N-Formimino-L-glutamate (R02287, EC 2.1.2.5). Catalysed by glutamate formiminotransferase / formiminotetrahydrofolate cyclodeaminase: ftcd (134071606).

Reaction sequence 48
(1) Glycine + Lipoylprotein <=> [Protein]-S8-aminomethyldihydrolipoyllysine + CO2 (R03425, EC 1.4.4.2). Catalysed by glycine cleavage system P protein (glycine dehydrogenase): gldc (134089327).
(2) [Protein]-S8-aminomethyldihydrolipoyllysine + Tetrahydrofolate <=> Dihydrolipoylprotein + 5,10-Methylenetetrahydrofolate + Ammonia (R04125, EC 2.1.2.10). Catalysed by glycine cleavage system T protein (aminomethyltransferase): amt (134087536).
(3) Dihydrolipoylprotein <=> Lipoylprotein. Dihydrolipoylprotein + NAD+ <=> Lipoylprotein + NADH + H+ (R03815, EC 1.8.1.4). Catalysed by dihydrolipoyl dehydrogenase: 134061784, dldh.
(4) From the substrate of step 2: Glycine + Tetrahydrofolate <=> Ammonia + 5,10-Methylenetetrahydrofolate. Glycine + Tetrahydrofolate + NAD+ <=> 5,10-Methylenetetrahydrofolate + Ammonia + CO2 + NADH + H+ (R01221, EC 1.4.1.27). Catalysed by glycine cleavage system P protein (glycine dehydrogenase): gldc; dihydrolipoyl dehydrogenase: 134061784, dldh; glycine cleavage system T protein (aminomethyltransferase): amt; glycine cleavage system H protein: gcsha (134094118), gcshb (134095191).

Reaction sequence 49
(1) D-Galactose <=> alpha-D-Galactose (R10619, EC 5.1.3.3). Catalysed by aldose 1-epimerase: galm (134064220).
(2) alpha-D-Galactose <=> alpha-D-Galactose 1-phosphate. ATP + alpha-D-Galactose <=> ADP + alpha-D-Galactose 1-phosphate (R01092, EC 2.7.1.6). Catalysed by galactokinase: galk1 (134070030).
(3) alpha-D-Galactose 1-phosphate + UDP-glucose <=> UDP-alpha-D-galactose + D-Glucose 1-phosphate. UDP-glucose + alpha-D-Galactose 1-phosphate <=> D-Glucose 1-phosphate + UDP-alpha-D-galactose (R00955, EC 2.7.7.12). Catalysed by UDPglucose--hexose-1-phosphate uridylyltransferase: galt (134100881).
(4) UDP-alpha-D-galactose <=> UDP-glucose. UDP-glucose <=> UDP-alpha-D-galactose (R00291, EC 5.1.3.2). Catalysed by UDP-glucose 4-epimerase: gale (134068148).

Reaction sequence 50
(1) N-Acylsphingosine <=> Galactosylceramide. UDP-alpha-D-galactose + N-Acylsphingosine <=> UDP + Galactosylceramide (R01500, EC 2.4.1.47). Catalysed by ceramide galactosyltransferase: ugt8 (134060305).
(2) Galactosylceramide <=> Sulfatide. 3'-Phosphoadenylyl sulfate + Galactosylceramide <=> Adenosine 3',5'-bisphosphate + Sulfatide (R04017, EC 2.8.2.11). Catalysed by galactosylceramide sulfotransferase: gal3st1b (134071658), 134075884, gal3st1a (134089522).
(3) New starting compound: 1-Alkyl-2-acylglycerol <=> Galactosyl-1-alkyl-2-acylglycerol. 1-Alkyl-2-acylglycerol + UDP-alpha-D-galactose <=> Galactosyl-1-alkyl-2-acylglycerol + UDP (R10804, EC 2.4.1.47). Catalysed by ceramide galactosyltransferase: ugt8.
(4) Galactosyl-1-alkyl-2-acylglycerol <=> Seminolipid. 3'-Phosphoadenylyl sulfate + Galactosyl-1-alkyl-2-acylglycerol <=> Adenosine 3',5'-bisphosphate + Seminolipid (R10805, EC 2.8.2.11). Catalysed by galactosylceramide sulfotransferase: gal3st1b, 134075884, gal3st1a.

Reaction sequence 51 (genes listed for only part of it)
(1) Dermatan sulfate <=> (GalNAc)2 (GlcA)1 (LIdoA)1 (S)3. Reaction R07820. No gene is listed for this step.
(2) (GalNAc)2 (GlcA)1 (LIdoA)1 (S)3 <=> (GalNAc)2 (GlcA)1 (LIdoA)1 (S)2. G13041 + H2O <=> G13042 + Sulfate (R07821, EC 3.1.6.13). Catalysed by iduronate 2-sulfatase: ids.
(3) (GalNAc)2 (GlcA)1 (LIdoA)1 (S)2 <=> (GalNAc)2 (GlcA)1 (S)2. G13042 + H2O <=> G12336 + L-Iduronic acid (R07822, EC 3.2.1.76). Catalysed by L-iduronidase: idua.
(4) (GalNAc)2 (GlcA)1 (S)2 <=> (GalNAc)2 (GlcA)1 (S)1. G12336 + H2O <=> G13043 + Sulfate (R07823, EC 3.1.6.12). Catalysed by arylsulfatase B: arsb (134101043).
(5) (GalNAc)2 (GlcA)1 (S)1 <=> DWA-2. G13043 + H2O <=> DWA-2 + N-Acetylgalactosamine (R07824, EC 3.2.1.35). Catalysed by hyaluronoglucosaminidase: 134061723, si:dkey-72l14.3 (134086954), hyal3 (134087533), hyal2b (134092473), hyal2a (134092994), hyal1 (134092995), 134093425, 134094028, hyal6 (134094203), 134094358, hyal4 (134094633), 134094648.

Reaction sequence 52
(1) Acetyl-CoA <=> Malonyl-CoA. ATP + Acetyl-CoA + HCO3- <=> ADP + Orthophosphate + Malonyl-CoA (R00742, EC 6.4.1.2). Catalysed by acetyl-CoA carboxylase / biotin carboxylase 2: acacb (134088685); acetyl-CoA carboxylase / biotin carboxylase 1: acaca (134080596), 134099054.
(2) Malonyl-CoA <=> Malonyl-[acyl-carrier protein]. Malonyl-CoA + Acyl-carrier protein <=> CoA + Malonyl-[acyl-carrier protein] (R01626, EC 2.3.1.39, 2.3.1.85). Catalysed by [acyl-carrier-protein] S-malonyltransferase: mcat (134061834); fatty acid synthase, animal type: fasn.
(3) From the substrate of step 1: Acetyl-CoA <=> Acetyl-[acyl-carrier protein]. Acetyl-CoA + Acyl-carrier protein <=> CoA + Acetyl-[acyl-carrier protein] (R01624, EC 2.3.1.85). Catalysed by fatty acid synthase, animal type: fasn.
(4) Acetyl-[acyl-carrier protein] + Malonyl-[acyl-carrier protein] <=> Acetoacetyl-[acp]. Reaction R04355 (fasn, oxsm), as in step 1 of reaction sequence 1.

Reaction sequence 53
(1) sn-Glycerol 3-phosphate <=> 1-Acyl-sn-glycerol 3-phosphate. sn-Glycerol 3-phosphate + Acyl-CoA <=> 1-Acyl-sn-glycerol 3-phosphate + CoA (R00851, EC 2.3.1.15). Catalysed by glycerol-3-phosphate O-acyltransferase 1/2: gpam (134062540), gpat2 (134089537).
(2) 1-Acyl-sn-glycerol 3-phosphate <=> Phosphatidate. Phosphatidate + CoA <=> 1-Acyl-sn-glycerol 3-phosphate + Acyl-CoA (R02241, EC 2.3.1.51). Catalysed by lysophosphatidate acyltransferase: agpat2 (134100649); lysocardiolipin and lysophospholipid acyltransferase: lclat1 (134067164); lysophospholipid acyltransferase 1/2: mboat2a (134067544), mboat1 (134082479), mboat2b (134098457); lysophosphatidic acid acyltransferase / lysophosphatidylinositol acyltransferase: agpat4 (134064049), agpat3 (134071532); lysophosphatidiate acyltransferase: agpat5 (134063433).
(3) Phosphatidate <=> 1,2-Diacyl-sn-glycerol. Phosphatidate + H2O <=> 1,2-Diacyl-sn-glycerol + Orthophosphate (R02239, EC 3.1.3.4). Catalysed by phospholipid phosphatase: plpp1a (134101425), plpp3 (134102467); phosphatidate phosphatase LPIN: 134066222, lpin1a (134067178), lpin2 (134069575), zgc:123305 (134092603), lpin1b (134098084).
(4) 1,2-Diacyl-sn-glycerol <=> Triacylglycerol. Triacylglycerol + CoA <=> 1,2-Diacyl-sn-glycerol + Acyl-CoA (R02251, EC 2.3.1.20). Catalysed by diacylglycerol O-acyltransferase 1: dgat1a (134072263), dgat1b (134083313), 134093694; diacylglycerol O-acyltransferase 2: 134066393, 134080114, mogat3b (134080115), dgat2 (134080264).

Reaction sequence 54
(1) L-Ornithine <=> L-Glutamate 5-semialdehyde. L-Ornithine + 2-Oxoglutarate <=> L-Glutamate 5-semialdehyde + L-Glutamate (R00667, EC 2.6.1.13). Catalysed by ornithine--oxo-acid transaminase: oat (134069603).
(2) L-Glutamate 5-semialdehyde <=> (S)-1-Pyrroline-5-carboxylate. L-Glutamate 5-semialdehyde <=> (S)-1-Pyrroline-5-carboxylate + H2O (R03314). Non-enzymatic.
(3) (S)-1-Pyrroline-5-carboxylate <=> L-Proline. L-Proline + NAD+ <=> (S)-1-Pyrroline-5-carboxylate + NADH + H+ (R01248, EC 1.5.1.2). Catalysed by pyrroline-5-carboxylate reductase: pycr1a (134076475), pycr3 (134082452). Alternatively: L-Proline + NADP+ <=> (S)-1-Pyrroline-5-carboxylate + NADPH + H+ (R01251, EC 1.5.1.2). Catalysed by pyrroline-5-carboxylate reductase: pycr1a, pycr3.
(4) L-Proline <=> (S)-1-Pyrroline-5-carboxylate. L-Proline + Quinone <=> (S)-1-Pyrroline-5-carboxylate + Hydroquinone (R01253, EC 1.5.5.2). Catalysed by proline dehydrogenase: prodha (134071050), prodhb (134088621).

Reaction sequence 55
(1) C22970 <=> C22971. C22970 + H2O <=> C22971 + Hexadecanoic acid (R13398, EC 3.-.-.-). Catalysed by GPI inositol-deacylase: pgap1 (134078281).
(2) C22971 <=> C22963. C22971 + H2O <=> C22963 + Ethanolamine phosphate (R13399, EC 3.1.-.-). Catalysed by ethanolamine phosphate phosphodiesterase: mppe1 (134065761).
(3) C22963 <=> C22964. C22963 + H2O <=> C22964 + Unsaturated fatty acid (R13394, EC 3.1.1.-). Catalysed by post-GPI attachment to proteins factor 3: pgap3 (134069594).
(4) C22964 <=> C22965. C22964 + Stearoyl-CoA <=> C22965 + CoA (R13396, EC 2.3.1.-). Catalysed by post-GPI attachment to proteins factor 2: pgap2 (134100700).

Reaction sequence 56 (genes listed for only part of it)
(1) Pregnenolone <=> 17alpha-Hydroxypregnenolone. Reaction R03783. No gene is listed for this step.
(2) 17alpha-Hydroxypregnenolone <=> Dehydroepiandrosterone. Reaction R08517. No gene is listed for this step.
(3) Dehydroepiandrosterone <=> Androstenedione. Dehydroepiandrosterone + NAD+ <=> Androstenedione + NADH + H+ (R01837, EC 1.1.1.145, 5.3.3.1). Catalysed by 3beta-hydroxy-Delta5-steroid dehydrogenase / steroid Delta-isomerase: hsd3b1, 134095873.
(4) Androstenedione <=> Testosterone. Testosterone + NAD+ <=> Androstenedione + NADH + H+ (R01836, EC 1.1.1.239). Catalysed by 17beta-estradiol 17-dehydrogenase / 3alpha(17beta)-hydroxysteroid dehydrogenase (NAD+) / 3-oxoacyl-[acyl-carrier protein] reductase alpha subunit: hsd17b8 (134072801). Alternatively: Testosterone + NADP+ <=> Androstenedione + NADPH + H+ (R01838, EC 1.1.1.64). Catalysed by testosterone 17beta-dehydrogenase (NADP+): hsd17b3 (134059722).
(5) Testosterone <=> Dihydrotestosterone. Dihydrotestosterone + NADP+ <=> Testosterone + NADPH + H+ (R02497, EC 1.3.1.22). Catalysed by 3-oxo-5-alpha-steroid 4-dehydrogenase 1: srd5a1 (134072269); 3-oxo-5-alpha-steroid 4-dehydrogenase 2: 134064174, srd5a2a (134088299); 3-oxo-5-alpha-steroid 4-dehydrogenase 3 / polyprenol reductase: srd5a3 (134102017).

Reaction sequence 57
(1) 3-Phospho-D-glycerate <=> 3-Phosphonooxypyruvate. 3-Phospho-D-glycerate + NAD+ <=> 3-Phosphonooxypyruvate + NADH + H+ (R01513, EC 1.1.1.95). Catalysed by D-3-phosphoglycerate dehydrogenase / 2-oxoglutarate reductase: phgdh (134078767).
(2) 3-Phosphonooxypyruvate <=> O-Phospho-L-serine. O-Phospho-L-serine + 2-Oxoglutarate <=> 3-Phosphonooxypyruvate + L-Glutamate (R04173, EC 2.6.1.52). Catalysed by phosphoserine aminotransferase: psat1 (134089656).
(3) O-Phospho-L-serine <=> L-Serine. O-Phospho-L-serine + H2O <=> L-Serine + Orthophosphate (R00582, EC 3.1.3.3). Catalysed by phosphoserine phosphatase: psph (134099507).

Reaction sequence 58
(1) L-Glutamate <=> 4-Aminobutanoate. L-Glutamate <=> 4-Aminobutanoate + CO2 (R00261, EC 4.1.1.15). Catalysed by glutamate decarboxylase: gad3 (134063871), gad2 (134066345), gad1b (134071425), gad1a (134078773), 134098201.
(2) 4-Aminobutanoate <=> Succinate semialdehyde. 4-Aminobutanoate + 2-Oxoglutarate <=> Succinate semialdehyde + L-Glutamate (R01648, EC 2.6.1.19). Catalysed by 4-aminobutyrate aminotransferase / (S)-3-amino-2-methylpropionate transaminase: abat (134077197), 134092907.
(3) Succinate semialdehyde <=> Succinate. Succinate semialdehyde + NAD+ + H2O <=> Succinate + NADH + H+ (R00713, EC 1.2.1.24). Catalysed by succinate-semialdehyde dehydrogenase: aldh5a1 (134082626).

Reaction sequence 59
(1) Dimethylallyl diphosphate + Isopentenyl diphosphate <=> Geranyl diphosphate. Dimethylallyl diphosphate + Isopentenyl diphosphate <=> Diphosphate + Geranyl diphosphate (R01658, EC 2.5.1.1). Catalysed by farnesyl diphosphate synthase: fdps (134082391); geranylgeranyl diphosphate synthase, type III: ggps1 (134063803).
(2) Geranyl diphosphate + Isopentenyl diphosphate <=> trans,trans-Farnesyl diphosphate. Geranyl diphosphate + Isopentenyl diphosphate <=> Diphosphate + trans,trans-Farnesyl diphosphate (R02003, EC 2.5.1.10). Catalysed by farnesyl diphosphate synthase: fdps; geranylgeranyl diphosphate synthase, type III: ggps1.
(3) trans,trans-Farnesyl diphosphate + Isopentenyl diphosphate <=> Geranylgeranyl diphosphate. trans,trans-Farnesyl diphosphate + Isopentenyl diphosphate <=> Diphosphate + Geranylgeranyl diphosphate (R02061, EC 2.5.1.29). Catalysed by geranylgeranyl diphosphate synthase, type III: ggps1.

Reaction sequence 60
(1) 1D-myo-Inositol 1,3,4-trisphosphate <=> 1D-myo-Inositol 1,3,4,6-tetrakisphosphate. ATP + 1D-myo-Inositol 1,3,4-trisphosphate <=> ADP + 1D-myo-Inositol 1,3,4,6-tetrakisphosphate (R03429, EC 2.7.1.159). Catalysed by inositol-1,3,4-trisphosphate 5/6-kinase / inositol-tetrakisphosphate 1-kinase: itpk1b (134067331), itpk1a (134097488), 134099432.
(2) 1D-myo-Inositol 1,3,4,6-tetrakisphosphate <=> 1D-myo-Inositol 1,3,4,5,6-pentakisphosphate. ATP + 1D-myo-Inositol 1,3,4,6-tetrakisphosphate <=> ADP + 1D-myo-Inositol 1,3,4,5,6-pentakisphosphate (R03478, EC 2.7.1.140). Catalysed by inositol-polyphosphate multikinase: ipmka (134064270), ipmkb (134069941).
(3) 1D-myo-Inositol 1,3,4,5,6-pentakisphosphate <=> Phytic acid. Phytic acid + ADP <=> 1D-myo-Inositol 1,3,4,5,6-pentakisphosphate + ATP (R05202, EC 2.7.1.158). Catalysed by inositol-pentakisphosphate 2-kinase: ippk (134091959).

Reaction sequence 61
(1) (Gal)2 (GlcA)1 (Xyl)1 (Ser)1 <=> (Gal)2 (GalNAc)1 (GlcA)1 (Xyl)1 (Ser)1. UDP-N-acetyl-D-galactosamine + G00157 <=> UDP + G00158 (R05929, EC 2.4.1.174). Catalysed by chondroitin sulfate N-acetylgalactosaminyltransferase 1/2: csgalnact2 (134064246), csgalnact1b (134089671), csgalnact1a (134101067).
(2) (Gal)2 (GalNAc)1 (GlcA)1 (Xyl)1 (Ser)1 <=> (Gal)2 (GalNAc)1 (GlcA)2 (Xyl)1 (Ser)1. UDP-D-glucuronate + G00158 <=> UDP + G00159 (R05931, EC 2.4.1.226). Catalysed by chondroitin polymerizing factor: 134071351, chpfa (134078263); chondroitin polymerizing factor 2: chpf2 (134065986); chondroitin sulfate synthase: chsy1 (134095899), chsy3 (134100776).
(3) (Gal)2 (GalNAc)1 (GlcA)2 (Xyl)1 (Ser)1 <=> (Gal)2 (GalNAc)2 (GlcA)2 (Xyl)1 (Ser)1. UDP-N-acetyl-D-galactosamine + G00159 <=> UDP + G00160 (R05932, EC 2.4.1.175). Catalysed by chondroitin polymerizing factor: 134071351, chpfa; chondroitin sulfate synthase: chsy1, chsy3.

Reaction sequence 62
(1) (Gal)2 (GlcA)1 (Xyl)1 (Ser)1 <=> (Gal)2 (GlcA)1 (GlcNAc)1 (Xyl)1 (Ser)1. UDP-N-acetyl-D-glucosamine + G00157 <=> UDP + G00162 (R05930, EC 2.4.1.223). Catalysed by alpha-1,4-N-acetylglucosaminyltransferase EXTL3: extl3 (134097609).
(2) (Gal)2 (GlcA)1 (GlcNAc)1 (Xyl)1 (Ser)1 <=> (Gal)2 (GlcA)2 (GlcNAc)1 (Xyl)1 (Ser)1. UDP-D-glucuronate + G00162 <=> UDP + G00163 (R05935, EC 2.4.1.225). Catalysed by glucuronyl/N-acetylglucosaminyl transferase EXT1: 134082849; glucuronyl/N-acetylglucosaminyl transferase EXT2: ext2 (134068817).
(3) (Gal)2 (GlcA)2 (GlcNAc)1 (Xyl)1 (Ser)1 <=> (Gal)2 (GlcA)2 (GlcNAc)2 (Xyl)1 (Ser)1. UDP-N-acetyl-D-glucosamine + G00163 <=> UDP + G00164 (R05936, EC 2.4.1.224). Catalysed by alpha-1,4-N-acetylglucosaminyltransferase EXTL3: extl3.

Reaction sequence 63
(1) L-Arginine <=> Guanidinoacetate. L-Arginine + Glycine <=> L-Ornithine + Guanidinoacetate (R00565, EC 2.1.4.1). Catalysed by glycine amidinotransferase: gatm (134095583).
(2) Guanidinoacetate <=> Creatine. S-Adenosyl-L-methionine + Guanidinoacetate <=> S-Adenosyl-L-homocysteine + Creatine (R01883, EC 2.1.1.2). Catalysed by guanidinoacetate N-methyltransferase: gamt (134102730).
(3) Creatine <=> Phosphocreatine. ATP + Creatine <=> ADP + Phosphocreatine (R01881, EC 2.7.3.2). Catalysed by creatine kinase: ckba (134067332), ckmt2a (134071441), ckmt2b (134088774), ckmt1 (134094038), 134095672, ckbb (134098030); creatine kinase M-type: ckma (134080724), zgc:172076 (134095501), ckmb (134099435).
(4) Phosphocreatine <=> Creatinine. Phosphocreatine <=> Creatinine + Orthophosphate (R07420). Non-enzymatic.

Reaction sequence 64
(1) L-Glutamate <=> L-Glutamyl 5-phosphate. ATP + L-Glutamate <=> ADP + L-Glutamyl 5-phosphate (R00239, EC 2.7.2.11). Catalysed by delta-1-pyrroline-5-carboxylate synthetase: aldh18a1 (134062322).
(2) L-Glutamyl 5-phosphate <=> L-Glutamate 5-semialdehyde. L-Glutamate 5-semialdehyde + Orthophosphate + NADP+ <=> L-Glutamyl 5-phosphate + NADPH + H+ (R03313, EC 1.2.1.41). Catalysed by delta-1-pyrroline-5-carboxylate synthetase: aldh18a1.
(3) L-Glutamate 5-semialdehyde <=> (S)-1-Pyrroline-5-carboxylate. L-Glutamate 5-semialdehyde <=> (S)-1-Pyrroline-5-carboxylate + H2O (R03314). Non-enzymatic.
(4) (S)-1-Pyrroline-5-carboxylate <=> L-Proline. Reaction R01251 (pycr1a, pycr3), as in step 3 of reaction sequence 54.

Reaction sequence 65
(1) Triacylglycerol <=> 1,2-Diacyl-sn-glycerol. Triacylglycerol + H2O <=> 1,2-Diacyl-sn-glycerol + Fatty acid (R02250, EC 3.1.1.3). Catalysed by patatin-like phospholipase domain-containing protein 3: pnpla3 (134062124), 134093977; pancreatic lipase-related protein 1: 134064377; patatin-like phospholipase domain-containing protein 2: pnpla1 (134086909), pnpla2 (134093783); endothelial lipase: lipg (134089198).
(2) 1,2-Diacyl-sn-glycerol <=> 1-Acylglycerol. 1,2-Diacyl-sn-glycerol + H2O <=> 1-Acylglycerol + Fatty acid (R02687, EC 3.1.1.3). Catalysed by patatin-like phospholipase domain-containing protein 3: pnpla3, 134093977; pancreatic lipase-related protein 1: 134064377; patatin-like phospholipase domain-containing protein 2: pnpla1, pnpla2; endothelial lipase: lipg.
(3) 1-Acylglycerol <=> Glycerol. 1-Acylglycerol + H2O <=> Glycerol + Fatty acid (R01351, EC 3.1.1.23). Catalysed by acylglycerol lipase: mgll (134087531).

Reaction sequence 66
(1) Propanoyl-CoA <=> (S)-Methylmalonyl-CoA. ATP + Propanoyl-CoA + HCO3- <=> ADP + Orthophosphate + (S)-Methylmalonyl-CoA (R01859, EC 6.4.1.3). Catalysed by propionyl-CoA carboxylase alpha subunit: pcca (134070944); propionyl-CoA carboxylase beta subunit: pccb (134069550).
(2) (S)-Methylmalonyl-CoA <=> (R)-Methylmalonyl-CoA. (R)-Methylmalonyl-CoA <=> (S)-Methylmalonyl-CoA (R02765, EC 5.1.99.1). Catalysed by methylmalonyl-CoA/ethylmalonyl-CoA epimerase: mcee (134069308).
(3) (R)-Methylmalonyl-CoA <=> Succinyl-CoA (R00833, EC 5.4.99.2). Catalysed by methylmalonyl-CoA mutase: mmut (134097353).

Reaction sequence 67
(1) alpha-D-Glucose <=> alpha-D-Glucose 6-phosphate. Reaction R01786 (hk2, 134094057, 134088530), as in step 1 of reaction sequence 7.
(2) alpha-D-Glucose 6-phosphate <=> D-Glucose 1-phosphate. D-Glucose 1-phosphate <=> alpha-D-Glucose 6-phosphate (R00959, EC 5.4.2.2). Catalysed by phosphoglucomutase: pgm1 (134101806), 134102069; phosphoglucomutase / phosphopentomutase: pgm2 (134059685).
(3) D-Glucose 1-phosphate <=> UDP-glucose. UTP + D-Glucose 1-phosphate <=> Diphosphate + UDP-glucose (R00289, EC 2.7.7.9). Catalysed by UTP--glucose-1-phosphate uridylyltransferase: ugp2b (134064330), ugp2a (134088259).

Reaction sequence 68
(1) Choline <=> Betaine aldehyde. Choline + Acceptor <=> Betaine aldehyde + Reduced acceptor (R01025, EC 1.1.99.1). Catalysed by choline dehydrogenase: chdh (134087876).
(2) Betaine aldehyde <=> Betaine. Betaine aldehyde + NAD+ + H2O <=> Betaine + NADH + 2 H+ (R02565, EC 1.2.1.8). Catalysed by aldehyde dehydrogenase family 7 member A1: aldh7a1. Alternatively: Betaine aldehyde + NADP+ + H2O <=> Betaine + NADPH + 2 H+ (R02566, EC 1.2.1.8). Catalysed by aldehyde dehydrogenase family 7 member A1: aldh7a1.

Reaction sequence 69
(1) Lactosylceramide <=> GM3. CMP-N-acetylneuraminate + Lactosylceramide <=> CMP + GM3 (R05937, EC 2.4.3.9). Catalysed by lactosylceramide alpha-2,3-sialyltransferase (sialyltransferase 9): st3gal5 (134069065).
(2) GM3 <=> GD3. CMP-N-acetylneuraminate + GM3 <=> CMP + GD3 (R05940, EC 2.4.3.8). Catalysed by alpha-N-acetylneuraminate alpha-2,8-sialyltransferase (sialyltransferase 8A): st8sia1 (134062160), 134094591.
(3) GD3 <=> GT3. CMP-N-acetylneuraminate + GD3 <=> CMP + GT3 (R05947, EC 2.4.3.8). Catalysed by alpha-N-acetyl-neuraminate alpha-2,8-sialyltransferase (sialyltransferase 8E): 134101055, 134101254, 134101325, 134101405; alpha-N-acetylneuraminate alpha-2,8-sialyltransferase (sialyltransferase 8A): st8sia1, 134094591.

Reaction sequence 70
(1) Choline <=> Choline phosphate. ATP + Choline <=> ADP + Choline phosphate (R01021, EC 2.7.1.32). Catalysed by choline/ethanolamine kinase: chkb (134093778), chka (134094293).
(2) Choline phosphate <=> CDP-choline. CTP + Choline phosphate <=> Diphosphate + CDP-choline (R01890, EC 2.7.7.15). Catalysed by choline-phosphate cytidylyltransferase: pcyt1ba (134066032), pcyt1aa (134069226), pcyt1bb (134080575), pcyt1ab (134099445).
(3) CDP-choline <=> Phosphatidylcholine. CDP-choline + 1,2-Diacyl-sn-glycerol <=> CMP + Phosphatidylcholine (R01321, EC 2.7.8.2). Catalysed by diacylglycerol cholinephosphotransferase: chpt1 (134062108); choline/ethanolamine phosphotransferase: 134087444, cept1b (134092946).

Reaction sequence 71
(1) Phosphatidylethanolamine <=> Phosphatidyl-N-methylethanolamine. S-Adenosyl-L-methionine + Phosphatidylethanolamine <=> S-Adenosyl-L-homocysteine + Phosphatidyl-N-methylethanolamine (R02056, EC 2.1.1.17). Catalysed by phosphatidylethanolamine/phosphatidyl-N-methylethanolamine N-methyltransferase: pemt (134077042).
(2) Phosphatidyl-N-methylethanolamine <=> Phosphatidyl-N-dimethylethanolamine. S-Adenosyl-L-methionine + Phosphatidyl-N-methylethanolamine <=> S-Adenosyl-L-homocysteine + Phosphatidyl-N-dimethylethanolamine (R03424, EC 2.1.1.71). Catalysed by phosphatidylethanolamine/phosphatidyl-N-methylethanolamine N-methyltransferase: pemt.
(3) Phosphatidyl-N-dimethylethanolamine <=> Phosphatidylcholine. S-Adenosyl-L-methionine + Phosphatidyl-N-dimethylethanolamine <=> S-Adenosyl-L-homocysteine + Phosphatidylcholine (R01320, EC 2.1.1.71). Catalysed by phosphatidylethanolamine/phosphatidyl-N-methylethanolamine N-methyltransferase: pemt.

Reaction sequence 72 (genes listed for only part of it)
(1) D-Glucose 1-phosphate <=> UDP-glucose. Reaction R00289 (ugp2b, ugp2a), as in step 3 of reaction sequence 67.
(2) UDP-glucose <=> Amylose. UDP-glucose + Amylose <=> UDP + Amylose (R00292, EC 2.4.1.11). Catalysed by glycogen synthase: gys2 (134061742), gys1 (134076679); glycogenin: 134065898, gyg1a (134069501), gyg2 (134071721).
(3) From the substrate of step 1: D-Glucose 1-phosphate <=> ADP-glucose. Reaction R00948. No gene is listed for this step.
(4) ADP-glucose <=> Amylose. Reaction R02421. No gene is listed for this step.
(5) Amylose <=> Starch (R02110, EC 2.4.1.18). Catalysed by 1,4-alpha-glucan branching enzyme: gbe1a (134080253), gbe1b (134099676).

Reaction sequence 73
(1) Octanoyl-[acp] <=> [Glycine cleavage system H]-N6-octanoyl-L-lysine. Octanoyl-[acp] + Glycine cleavage system H <=> [Glycine cleavage system H]-N6-octanoyl-L-lysine + Acyl-carrier protein (R12428, EC 2.3.1.181). Catalysed by lipoyl(octanoyl) transferase 2: lipt2 (134100264).
(2) [Glycine cleavage system H]-N6-octanoyl-L-lysine <=> Dihydrolipoylprotein. [Glycine cleavage system H]-N6-octanoyl-L-lysine + [Fe-S] cluster scaffold protein carrying a [4Fe-4S]2+ cluster + 2 S-Adenosyl-L-methionine + 2 Reduced [2Fe-2S] ferredoxin + 8 H+ <=> Dihydrolipoylprotein + [Fe-S] cluster scaffold protein + 2 Hydrogen sulfide + 4 Fe2+ + 2 L-Methionine + 2 5'-Deoxyadenosine + 2 Oxidized [2Fe-2S] ferredoxin (R12424, EC 2.8.1.8). Catalysed by lipoyl synthase: lias (134075133).
(3) Dihydrolipoylprotein <=> Enzyme N6-(dihydrolipoyl)lysine. Dihydrolipoylprotein + Lipoyl-carrier protein E2 <=> Glycine cleavage system H + Enzyme N6-(dihydrolipoyl)lysine (R12432, EC 2.3.1.204). Catalysed by lipoyltransferase 1: lipt1 (134071180).

Reaction sequence 74 (genes listed for only part of it)
(1) D-Fructose 6-phosphate <=> D-Glucosamine 6-phosphate. Reaction R00768. No gene is listed for this step.
(2) D-Glucosamine 6-phosphate <=> N-Acetyl-D-glucosamine 6-phosphate. Acetyl-CoA + D-Glucosamine 6-phosphate <=> CoA + N-Acetyl-D-glucosamine 6-phosphate (R02058, EC 2.3.1.4). Catalysed by glucosamine-phosphate N-acetyltransferase: gnpnat1 (134067418).
(3) N-Acetyl-D-glucosamine 6-phosphate <=> N-Acetyl-alpha-D-glucosamine 1-phosphate (R08193, EC 5.4.2.3). Catalysed by phosphoacetylglucosamine mutase: pgm3 (134098036).
(4) N-Acetyl-alpha-D-glucosamine 1-phosphate <=> UDP-N-acetyl-alpha-D-glucosamine. UTP + N-Acetyl-alpha-D-glucosamine 1-phosphate <=> Diphosphate + UDP-N-acetyl-alpha-D-glucosamine (R00416, EC 2.7.7.23). Catalysed by UDP-N-acetylglucosamine/UDP-N-acetylgalactosamine diphosphorylase: uap1l1 (134101476), uap1 (134102205).

Reaction sequence 75
(1) Betaine <=> N,N-Dimethylglycine. Betaine + L-Homocysteine <=> N,N-Dimethylglycine + L-Methionine (R02821, EC 2.1.1.5). Catalysed by betaine-homocysteine S-methyltransferase: 134088775.
(2) N,N-Dimethylglycine <=> Sarcosine. N,N-Dimethylglycine + Tetrahydrofolate + Electron-transferring flavoprotein <=> Sarcosine + 5,10-Methylenetetrahydrofolate + Reduced electron-transferring flavoprotein (R01565, EC 1.5.8.4). Catalysed by dimethylglycine dehydrogenase: dmgdh (134101042).
(3) Sarcosine <=> Glycine. Sarcosine + Tetrahydrofolate + Electron-transferring flavoprotein <=> Glycine + 5,10-Methylenetetrahydrofolate + Reduced electron-transferring flavoprotein (R00611, EC 1.5.8.3). Catalysed by sarcosine dehydrogenase: sardh (134101472).

Reaction sequence 76
(1) D-Mannose <=> D-Mannose 6-phosphate. ATP + D-Mannose <=> ADP + D-Mannose 6-phosphate (R01326, EC 2.7.1.1). Catalysed by hexokinase: hk2, 134094057.
(2) D-Mannose 6-phosphate <=> D-Mannose 1-phosphate (R01818, EC 5.4.2.8). Catalysed by phosphomannomutase: 134070436, 134076645, pmm2 (134080925).
(3) D-Mannose 1-phosphate <=> GDP-mannose. GTP + D-Mannose 1-phosphate <=> Diphosphate + GDP-mannose (R00885, EC 2.7.7.13). Catalysed by mannose-1-phosphate guanylyltransferase: gmppab (134071338), gmppaa (134078266), gmppb (134092027).

Reaction sequence 77 (genes listed for only part of it)
(1) Putrescine <=> N-Acetylputrescine. Reaction R01156. No gene is listed for this step.
(2) N-Acetylputrescine <=> N4-Acetylaminobutanal. N-Acetylputrescine + H2O + Oxygen <=> N4-Acetylaminobutanal + Ammonia + Hydrogen peroxide (R04025, EC 1.4.3.4). Catalysed by monoamine oxidase: maoa (134078379), si:ch211-127i16.2 (134101091).

Name of this pathway: Metabolic pathways - Sardina pilchardus (sardine)
KEGG pathway spil01100
